. (ModelSEED/MicrobiomeNotebooks): Histidine metabolism
Organism: Phocaeicola plebeius DSM 17135
10 reactions and 8 genes.
The model file names no subsystems; reactions are grouped by the subsystem or pathway that their identifiers have in BiGG, VMH, KEGG or MetaCyc, so a group may be only a fragment of its pathway.

reaction | equation | compartment | EC | gene rule | PMID
5-Amino-2-oxopentanoate:2-oxoglutarate aminotransferase | 2-Oxoglutarate + L-histidinol-phosphate <=> L-Glutamate + imidazole acetol-phosphate | cytosol | 2.6.1.9 | CDLIDF_16280 | -
1-(5-phospho-D-ribosyl)-ATP:diphosphate phospho-alpha-D-ribosyl-transferase | ATP + PRPP => PPi + H+ + Phosphoribosyl-ATP | cytosol | 2.4.2.17 | CDLIDF_16270 or CDLIDF_16270 | -
Phosphoribosyl-ATP pyrophosphohydrolase | H2O + Phosphoribosyl-ATP => PPi + 2 H+ + Phosphoribosyl-AMP | cytosol | 3.6.1.31 | CDLIDF_15995 | -
1-(5-phospho-D-ribosyl)-AMP 1,6-hydrolase | H2O + Phosphoribosyl-AMP <=> phosphoribosylformiminoaicar-phosphate | cytosol | 3.5.4.19 | CDLIDF_15995 | -
N-(5'-Phospho-D-ribosylformimino)-5-amino-1- (5''-phospho-D-ribosyl)-4-imidazolecarboxamide ketol-isomerase | H+ + phosphoribosylformiminoaicar-phosphate <=> phosphoribulosylformimino-AICAR-phosphate | cytosol | 5.3.1.16 | CDLIDF_15985 | -
Imidazole-glycerol-3-phosphate synthase | L-Glutamine + phosphoribulosylformimino-AICAR-phosphate => L-Glutamate + 2 H+ + D-erythro-imidazol-glycerol-phosphate + AICAR | cytosol | 2.4.2.-, 4.1.3.-, 4.3.2.10 | CDLIDF_15990 and CDLIDF_15980 and CDLIDF_15990 | -
D-erythro-1-(Imidazol-4-yl)glycerol 3-phosphate hydro-lyase | D-erythro-imidazol-glycerol-phosphate => H2O + imidazole acetol-phosphate | cytosol | 4.2.1.19 | CDLIDF_16285 | -
L-Histidinol-phosphate phosphohydrolase | H2O + L-histidinol-phosphate => Phosphate + L-Histidinol | cytosol | 3.1.3.15 | CDLIDF_16285 | -
L-Histidinol:NAD+ oxidoreductase | NAD + L-Histidinol <=> NADH + H+ + L-Histidinal | cytosol | 1.1.1.23 | CDLIDF_16275 | -
L-Histidinal:NAD+ oxidoreductase | H2O + NAD + L-Histidinal => NADH + 2 H+ + L-Histidine | cytosol | 1.1.1.23 | CDLIDF_16275 | -

Genes: CDLIDF_16280, CDLIDF_16270, CDLIDF_16285, CDLIDF_16275, CDLIDF_15995, CDLIDF_15985, CDLIDF_15990, CDLIDF_15980